One subsystem of Path2Models BMID000000141848, a genome-scale metabolic model of Jannaschia sp. (strain CCS1): 26 reactions and 45 genes.
The model assigns no subsystems; reactions are grouped by the KEGG pathway of their KEGG reaction, so a group may be only a fragment of its pathway. Arrows are two-way because the pipeline did not curate directions.

1. oxalosuccinate carboxy-lyase (2-oxoglutarate-forming), EC 1.1.1.41, 1.1.1.42, 4.1.1.-
   H(+) + oxalatosuccinate(3-) ⇌ CO(2) + 2-oxoglutarate  (intracellular)
   Genes: Jann_2371 or Jann_2372 or MetaCyc_GI1R_2391_MONOMER or MetaCyc_GI1R_2392_MONOMER

2. R00621, EC 1.2.4.2
   2 H(+) + 2-oxoglutarate + Thiamine diphosphate ⇌ CO(2) + 3-Carboxy-1-hydroxypropyl-ThPP  (intracellular)
   Genes: Jann_0831 or Jann_0832 or Jann_0837 or Jann_1720

3. R03316, EC 1.2.4.2
   [Dihydrolipoyllysine-residue succinyltransferase] S-succinyldihydrolipoyllysine + Thiamine diphosphate ⇌ 3-Carboxy-1-hydroxypropyl-ThPP + Enzyme N6-(lipoyl)lysine  (intracellular)
   Genes: Jann_0831 or Jann_0832 or Jann_0837 or Jann_1720

4. R03270, EC 1.2.4.1
   H(+) + [Dihydrolipoyllysine-residue acetyltransferase] S-acetyldihydrolipoyllysine + Thiamine diphosphate ⇌ 2-Hydroxyethyl-ThPP + Enzyme N6-(lipoyl)lysine  (intracellular)
   Genes: Jann_1690 or Jann_1691 or Jann_3557 or Jann_0837 or Jann_1688 or Jann_1720

5. pyruvate:thiamin diphosphate acetaldehydetransferase (decarboxylating), EC 1.2.4.1, 2.2.1.6, 4.1.1.1
   H(+) + H(+) + pyruvate + Thiamine diphosphate ⇌ CO(2) + 2-Hydroxyethyl-ThPP  (intracellular)
   Genes: Jann_1690 or Jann_1691 or Jann_3557 or Jann_0137 or Jann_1406 or Jann_1893 or Jann_1897 or Jann_3204 or Jann_3820 or Jann_0837 or Jann_1688 or Jann_1720 or MetaCyc_GI1R_1702_MONOMER or MetaCyc_GI1R_1703_MONOMER

6. ATP:oxaloacetate carboxy-lyase (transphosphorylating;phosphoenolpyruvate-forming), EC 4.1.1.49
   CO(2) + ADP + phosphoenolpyruvate ⇌ ATP + oxaloacetate  (intracellular)
   Genes: Jann_0535 or MetaCyc_GI1R_540_MONOMER

7. acetyl-CoA:oxaloacetate C-acetyltransferase (thioester-hydrolysing), EC 2.3.3.1, 2.3.3.3, 4.1.3.7
   H2O + acetyl-CoA(4-) + oxaloacetate ⇌ H(+) + CoA + citrate  (intracellular)
   Genes: Jann_1841 or MetaCyc_GI1R_1856_MONOMER

8. citrate hydro-lyase (cis-aconitate-forming), EC 4.2.1.3, 4.2.1.4
   H2O + cis-aconitate(3-) ⇌ citrate  (intracellular)
   Genes: Jann_2646 or MetaCyc_GI1R_2674_MONOMER

9. acetyl-CoA:oxaloacetate C-acetyltransferase [(pro-S)-carboxymethyl-forming, ADP-phosphorylating], EC 2.3.3.8, 4.1.3.6
   CoA + citrate + ATP ⇌ acetyl-CoA(4-) + oxaloacetate + ADP + phosphate  (intracellular)
   Genes: Jann_1841

10. acetyl-CoA:enzyme N6-(dihydrolipoyl)lysine S-acetyltransferase, EC 2.3.1.12
   dihydrolipoylprotein + acetyl-CoA(4-) ⇌ CoA + [Dihydrolipoyllysine-residue acetyltransferase] S-acetyldihydrolipoyllysine  (intracellular)
   Genes: Jann_1688 or Jann_0837 or Jann_1690 or Jann_1691 or Jann_1720 or Jann_3557

11. pyruvate:ferredoxin 2-oxidoreductase (CoA-acetylating), EC 1.2.7.-, 1.2.7.1
   H(+) + CO(2) + reduced ferredoxin + acetyl-CoA(4-) ⇌ CoA + oxidized ferredoxin + pyruvate  (intracellular)
   Genes: Jann_0837 or Jann_1688 or Jann_1690 or Jann_1691 or Jann_1720 or Jann_3557

12. 2-oxoglutarate:ferredoxin oxidoreductase (decarboxylating), EC 1.2.7.3
   2 H(+) + CO(2) + 2 reduced ferredoxin + succinyl-CoA(5-) ⇌ CoA + 2 oxidized ferredoxin + 2-oxoglutarate  (intracellular)
   Genes: Jann_0831 or Jann_0832 or Jann_0837 or Jann_1720

13. Isocitrate:NAD+ oxidoreductase (decarboxylating), EC 1.1.1.286, 1.1.1.41
   NAD(+) + isocitrate(3-) ⇌ NADH(2-) + CO(2) + 2-oxoglutarate  (intracellular)
   Genes: Jann_2371 or Jann_2372

14. GTP:oxaloacetate carboxy-lyase (adding GTP;phosphoenolpyruvate-forming), EC 4.1.1.32
   H(+) + oxaloacetate + GTP ⇌ CO(2) + GDP(2-) + phosphoenolpyruvate  (intracellular)
   Genes: Jann_0535 or MetaCyc_GI1R_540_MONOMER

15. ITP:oxaloacetate carboxy-lyase (adding ITP; phosphoenolpyruvate-forming), EC 4.1.1.32, 4.1.1.49
   H(+) + CO(2) + phosphoenolpyruvate + IDP ⇌ ITP(3-) + oxaloacetate  (intracellular)
   Genes: Jann_0535

16. Succinate:CoA ligase (IDP-forming), EC 6.2.1.4
   H(+) + phosphate + IDP + succinyl-CoA(5-) ⇌ CoA + succinate(2-) + ITP(3-)  (intracellular)
   Genes: Jann_0821 or Jann_0827

17. Succinate:CoA ligase (ADP-forming), EC 6.2.1.4, 6.2.1.5
   ADP + phosphate + succinyl-CoA(5-) ⇌ CoA + succinate(2-) + ATP  (intracellular)
   Genes: Jann_0821 or Jann_0827

18. Succinate:CoA ligase (GDP-forming), EC 6.2.1.4
   H(+) + CoA + succinate(2-) + GTP ⇌ GDP(2-) + phosphate + succinyl-CoA(5-)  (intracellular)
   Genes: Jann_0821 or Jann_0827

19. succinyl-CoA:enzyme N6-(dihydrolipoyl)lysine S-succinyltransferase, EC 2.3.1.61
   dihydrolipoylprotein + succinyl-CoA(5-) ⇌ CoA + [Dihydrolipoyllysine-residue succinyltransferase] S-succinyldihydrolipoyllysine  (intracellular)
   Genes: Jann_0832 or Jann_0831 or Jann_0837 or Jann_1720

20. Succinate:ubiquinone oxidoreductase, EC 1.3.5.1
   succinate(2-) + Ubiquinone ⇌ Ubiquinol + fumarate(2-)  (intracellular)
   Genes: Jann_0804 or Jann_0809 or Jann_0810 or Jann_0811 or Jann_3768 or Jann_3966 or Jann_3967 or Jann_3968 or Jann_3969

21. (S)-malate hydro-lyase (fumarate-forming), EC 4.2.1.2
   H2O + fumarate(2-) ⇌ (S)-malate  (intracellular)
   Genes: Jann_2394 or MetaCyc_GI1R_2415_MONOMER or MetaCyc_GI1R_4015_MONOMER

22. (S)-malate:NAD+ oxidoreductase, EC 1.1.1.299, 1.1.1.37, 1.1.1.38
   H(+) + NADH(2-) + oxaloacetate ⇌ NAD(+) + (S)-malate  (intracellular)
   Genes: Jann_0818 or MetaCyc_GI1R_4176_MONOMER

23. enzyme N6-(dihydrolipoyl)lysine:NAD+ oxidoreductase, EC 1.8.1.4
   H(+) + NADH(2-) + Enzyme N6-(lipoyl)lysine ⇌ dihydrolipoylprotein + NAD(+)  (intracellular)
   Genes: Jann_0837 or Jann_1720 or Jann_0831 or Jann_0832 or Jann_3081 or Jann_1688 or Jann_1690 or Jann_1691 or Jann_3557

24. Pyruvate:carbon-dioxide ligase (ADP-forming), EC 6.4.1.1
   pyruvate + ATP + bicarbonate ⇌ H(+) + oxaloacetate + ADP + phosphate  (intracellular)
   Genes: Jann_2781 or MetaCyc_GI1R_2809_MONOMER

25. Isocitrate:NADP+ oxidoreductase, EC 1.1.1.42
   H(+) + oxalatosuccinate(3-) + NADPH ⇌ NADP(+) + isocitrate(3-)  (intracellular)
   Genes: Jann_2371 or Jann_2372

26. isocitrate hydro-lyase (cis-aconitate-forming), EC 4.2.1.3
   H2O + cis-aconitate(3-) ⇌ isocitrate(3-)  (intracellular)
   Genes: Jann_2646

Subsystem: Citrate cycle (TCA cycle)